Citric Acid Cycle in an organism or community that the file does not name
Subsystem of SRR9275007.asm1 (Gibbons-Lab/2021_microbiome_course_data), a genome-scale metabolic model of an organism or community that the file does not name. It holds 13 reactions and 16 genes.
The model file names no subsystems; reactions are grouped by the subsystem or pathway that their identifiers have in BiGG, VMH, KEGG or MetaCyc, so a group may be only a fragment of its pathway.

1. FRD, EC 1.3.5.1
   FADH2 + Fumarate → FAD + Succinate  (cytosol)
   Genes: k141_24_15 or (k141_24_15 and k141_24_16)

2. Succinyl-CoA synthetase (ADP-forming) (SUCOAS), EC 6.2.1.5
   ATP + CoA + Succinate ⇌ ADP + Phosphate + Succinyl-CoA  (cytosol)
   Genes: k141_31_31 and k141_31_32

3. Fumarate reductase (FRD2)
   Fumarate + Menaquinol 8 → Menaquinone 8 + Succinate  (cytosol)
   Genes: k141_24_15 or k141_53_127 or (k141_24_15 and k141_24_16)

4. Fumarate reductase (FRD3), EC 1.3.99.1
   2-Demethylmenaquinol 8 + Fumarate → 2-Demethylmenaquinone 8 + Succinate  (cytosol)
   Genes: k141_24_15 or k141_53_127 or (k141_24_15 and k141_24_16)

5. Fumarase (FUM), EC 4.2.1.2
   Fumarate + H2O ⇌ L-Malate  (cytosol)
   Genes: k141_67_12

6. Malate dehydrogenase (MDH), EC 1.1.1.299, 1.1.1.37
   L-Malate + NAD+ ⇌ H+ + NADH + Oxaloacetate  (cytosol)
   Genes: k141_45_29 or k141_8_18

7. Citrate synthase (CS), EC 2.3.3.1, 2.3.3.16, 2.3.3.3
   Acetyl-CoA + H2O + Oxaloacetate → Citrate + CoA + H+  (cytosol)
   Genes: k141_29_7

8. Aconitate hydratase (ACONT), EC 4.2.1.3
   Citrate ⇌ Isocitrate  (cytosol)
   Genes: k141_11_18 or k141_53_107 or (k141_11_17 and k141_11_18)

9. Aconitase (half-reaction B, Isocitrate hydro-lyase) (ACONTb), EC 4.2.1.3
   Cis-Aconitate + H2O ⇌ Isocitrate  (cytosol)
   Genes: k141_11_18 or k141_53_107

10. Isocitrate dehydrogenase (NADP) (ICDHyr), EC 1.1.1.42
   Isocitrate + NADP+ ⇌ 2-Oxoglutarate + CO2 + NADPH  (cytosol)
   Genes: k141_34_14 or k141_62_22

11. 2-Oxogluterate dehydrogenase (AKGDH), EC 1.2.1.52, 1.2.4.2, 1.8.1.4, 2.3.1.61
   2-Oxoglutarate + CoA + NAD+ → CO2 + NADH + Succinyl-CoA  (cytosol)
   Genes: k141_32_106 or k141_46_83

12. Aconitase (half-reaction A, Citrate hydro-lyase) (ACONTa), EC 4.2.1.3
   Citrate ⇌ Cis-Aconitate + H2O  (cytosol)
   Genes: k141_11_18 or k141_53_107

13. Succinate dehydrogenase (SUCD1), EC 1.3.5.1
   FADH2 + Fumarate → FAD + Succinate  (cytosol)
   Genes: k141_24_15 or (k141_24_15 and k141_24_16)

Genes: k141_11_18, k141_53_107, k141_11_17, k141_32_106, k141_46_83, k141_29_7, k141_24_15, k141_24_16, k141_53_127, k141_67_12, k141_34_14, k141_62_22, k141_45_29, k141_8_18, k141_31_31, k141_31_32